One subsystem of AGORA2 Bacillus cereus MSX D12, a genome-scale metabolic model of Bacillus cereus MSX D12, version 2.01: 3 reactions and 4 genes.

1. D-glycero-D-manno-heptose 1,7-bisphosphate phosphatase, EC 3.1.3.82, 3.1.3.83
   D-Glycero-D-manno-heptose 1,7-bisphosphate + H2O → D-Glycero-D-manno-heptose 1-phosphate + phosphate  (cytosol)
   Genes: II9_RS16760

2. 3-deoxy-manno-octulosonate cytidylyltransferase, EC 2.7.7.38
   CTP + 3-Deoxy-D-manno-2-octulosonate → CMP-3-deoxy-D-manno-octulosonate + Diphosphate  (cytosol)
   Genes: WP_000813584.1 or II9_RS09295

3. dTDP-4-dehydrorhamnose reductase, reversible, EC 1.1.1.133
   dTDP-4-dehydro-6-deoxy-L-mannose(2-) + H+ + NADPH ⇌ dTDP-L-rhamnose + NADP+  (cytosol)
   Genes: II9_RS21275 or II9_RS21275

Subsystem: Lipopolysaccharide biosynthesis